One subsystem of Marinobacter-adhaerens-HP15-M9 (27410/course-materials), a genome-scale metabolic model of Marinobacter adhaerens HP15: 3 reactions and 6 genes.
The model file names no subsystems; reactions are grouped by the subsystem or pathway that their identifiers have in BiGG, VMH, KEGG or MetaCyc, so a group may be only a fragment of its pathway.

- H2O + Acetamide => Acetate + Ammonium in the cytosol. Amidase (EC 3.5.1.4), encoded by KQ249_RS01560 [WP_014578802_1] or WP_014579013.1.
- Choline + NAD+ => Betaine aldehyde + H+ + NADH in the cytosol. Choline dehydrogenase (EC 1.1.1.1), encoded by KQ249_RS14210 [WP_014577373_1] or betA [WP_014578774_1] or WP_014579419.1.
- L-Alanine + Reduced glutathione => Cys-Gly + 5 L Glutamyl L alanine in the cytosol. G glutamyltransferase (EC 2.3.2.2), encoded by ggt [WP_014576786_1].

Genes: KQ249_RS01560, WP_014579013.1, KQ249_RS14210, betA, WP_014579419.1, ggt

Subsystem: Other Amino Acid Metabolism